Propanoate metabolism in Moraxella catarrhalis
Subsystem of 480.345 (emmamglass/Bacterial_Pathogens_GENRE_Database), a genome-scale metabolic model of Moraxella catarrhalis. It holds 3 reactions and 3 genes.
The model file names no subsystems; reactions are grouped by the subsystem or pathway that their identifiers have in BiGG, VMH, KEGG or MetaCyc, so a group may be only a fragment of its pathway.
Gene identifiers with a prefix, such as mcat:MC25239_00411, appear to be sequence matches in KEGG and can belong to other species.

- cis-2-Methylaconitate + H2O <=> Methylisocitrate in the cytosol. 2-Methylisocitrate Dehydratase (EC 4.2.1.99), encoded by mcat:MC25239_00411.
- Phosphate + Propionyl-CoA <=> Propionyl phosphate + CoA in the cytosol. PTAALT-RXN (EC 2.3.1.-, 2.3.1.222, 2.3.1.8), encoded by mct:MCR_1480.
- Propionate + ATP <=> ADP + Propionyl phosphate in the cytosol. ATP:propanoate phosphotransferase (EC 2.7.2.1, 2.7.2.15), encoded by mcs:DR90_449.